Biosynthesis of type II polyketide products in Cyanothece sp. (strain PCC 7425 / ATCC 29141)
Subsystem of Path2Models BMID000000140888, a genome-scale metabolic model of Cyanothece sp. (strain PCC 7425 / ATCC 29141). It holds 1 reaction and 2 genes.
The model assigns no subsystems; reactions are grouped by the KEGG pathway of their KEGG reaction, so a group may be only a fragment of its pathway. Arrows are two-way because the pipeline did not curate directions.

reaction | equation | compartment | EC | gene rule | PMID
MNXR55427_i: FMNH2:NAD+ oxidoreductase | 2 H(+) + NADH(2-) + flavin mononucleotide <=> FMNH2 + NAD(+) | intracellular | 1.5.1.-, 1.5.1.29, 1.5.1.39, 1.5.1.41, 1.5.1.42 | MetaCyc_GJDE_158_MONOMER or MetaCyc_GJDE_3521_MONOMER | -

Genes: MetaCyc_GJDE_158_MONOMER, MetaCyc_GJDE_3521_MONOMER